AGORA2 Salmonella enterica subsp enterica serovar Enteritidis str CDC 2010K 0968: Nucleotide interconversion
Organism: Salmonella enterica subsp enterica serovar Enteritidis str CDC 2010K 0968
75 reactions and 44 genes.

- 2,3-cyclic UMP(1-) + H2O -> 3-UMP(2-) + H+ in the cytosol. 2,3-Cyclic UMP 3-nucleotidohydrolase (EC 3.1.4.16), encoded by SEEE0968_RS21560.
- 2,3-Cyclic CMP + H2O -> 3-cmp + H+ in the cytosol. 2,3-Cyclic CMP 3-nucleotidohydrolase (EC 3.1.4.16), encoded by SEEE0968_RS21560.
- 2,3-Cyclic AMP + H2O -> 3-AMP(2-) + H+ in the cytosol. 2,3-Cyclic AMP 3-nucleotidohydrolase (EC 3.1.4.16), encoded by SEEE0968_RS21560.
- 2,3-Cyclic GMP + H2O -> 3-GMP + H+ in the cytosol. 2,3-Cyclic GMP 3-nucleotidohydrolase (EC 3.1.4.16), encoded by SEEE0968_RS21560.
- AMP + ATP <-> 2 ADP in the cytosol. Adenylate Kinase (EC 2.7.4.3), encoded by 886715.3.1205_17.peg.
- AMP + triphosphate(5-) <-> ADP + Diphosphate in the cytosol. adenylate kinase (Inorganic triphosphate) (EC 2.7.4.3), encoded by SEEE0968_RS18215.
- AMP + GTP <-> ADP + GDP in the cytosol. Adentylate Kinase (GTP) (EC 2.7.4.10, 2.7.4.4), encoded by 886715.3.1205_17.peg.
- ATP -> 3,5-cyclic AMP(1-) + Diphosphate in the cytosol. Adenylate Cyclase (EC 4.6.1.1), encoded by (SEEE0968_RS04825 or SEEE0968_RS01205) or (SEEE0968_RS04825 or SEEE0968_RS01205).
- ADPribose + H2O -> AMP + 2 H+ + alpha-D-Ribose 5-phosphate in the cytosol. ADPribose Diphosphatase (EC 3.6.1.13), encoded by SEEE0968_RS04910.
- AMP + H2O -> Adenine + alpha-D-Ribose 5-phosphate in the cytosol. AMP nucleosidase (EC 3.2.2.4), encoded by SEEE0968_RS10435.
- Adenosine + phosphate <-> Adenine + alpha-D-Ribose 1-phosphate in the cytosol. Purine-Nucleoside Phosphorylase (Adenosine) (EC 2.4.2.1), encoded by SEEE0968_RS20745 or SEEE0968_RS08365.
- phosphate + xanthosine <-> alpha-D-Ribose 1-phosphate + Xanthine in the cytosol. Purine-Nucleoside Phosphorylase (Xanthosine) (EC 2.4.2.-, 2.4.2.1), encoded by SEEE0968_RS20745 or SEEE0968_RS08365.
- P(1),P(4)-bis(5-adenosyl) tetraphosphate(4-) + H2O -> 2 ADP + 2 H+ in the cytosol. Ap4A hydrolase (EC 3.6.1.41), encoded by SEEE0968_RS20160.
- H2O + adenosine 3,5-bismonophosphate(4-) -> AMP + phosphate in the cytosol. 3, 5-Bisphosphate Nucleotidase (EC 3.1.3.7, 3.1.3.97), encoded by SEEE0968_RS21555.
- ATP + Cytidine -> ADP + CMP + H+ in the cytosol. ATPcytidine 5-Phosphotransferase (EC 2.7.1.213, 2.7.1.48), encoded by SEEE0968_RS09850.
- Cytidine + GTP -> CMP + GDP + H+ in the cytosol. cytidine kinase (GTP) (EC 2.7.1.213, 2.7.1.48), encoded by SEEE0968_RS09850.
- ATP + CMP <-> ADP + CDP in the cytosol. Cytidylate Kinase (CMP) (EC 2.7.4.14, 2.7.4.25), encoded by SEEE0968_RS16030.
- AMP + CTP <-> ADP + CDP in the cytosol. adenylate kinase (CTP), encoded by 886715.3.1205_17.peg.
- ATP + CDP <-> ADP + CTP in the cytosol. Nucleoside-Diphosphate Kinase (ATP:CDP) (EC 2.7.4.6), encoded by SEEE0968_RS07845.
- CTP + H2O + H+ -> Ammonium + UTP in the cytosol. dCTP deaminase (EC 3.5.4.13), encoded by SEEE0968_RS09855.
- ATP + Ammonium + UTP -> ADP + CTP + 2 H+ + phosphate in the cytosol. CTP Synthase (NH3) (EC 6.3.4.2), encoded by SEEE0968_RS06120.
- CTP + Reduced thioredoxin -> dCTP + H2O + Oxidized thioredoxin in the cytosol. ribonucleoside-triphosphate reductase (CTP) (EC 1.17.4.2), encoded by SEEE0968_RS21415.
- AMP + dCTP <-> ADP + dCDP in the cytosol. adenylate kinase (dCTP), encoded by 886715.3.1205_17.peg.
- ATP + dCMP <-> ADP + dCDP in the cytosol. Cytidylate Kinase (dCMP) (EC 2.7.4.13, 2.7.4.14, 2.7.4.25), encoded by SEEE0968_RS16030.
- ATP + dCDP <-> ADP + dCTP in the cytosol. Nucleoside-Diphosphate Kinase (ATP:dCDP) (EC 2.7.4.6), encoded by SEEE0968_RS07845.
- dCTP + H2O + H+ -> dUTP + Ammonium in the cytosol. dCTP deaminase (EC 3.5.4.13), encoded by SEEE0968_RS09855.
- AMP + dUTP <-> ADP + dUDP in the cytosol. adenylate kinase (dUTP), encoded by 886715.3.1205_17.peg.
- ATP + dUDP <-> ADP + dUTP in the cytosol. Nucleoside-Diphosphate Kinase (ATP:dUDP) (EC 2.7.4.6), encoded by SEEE0968_RS07845.
- Cytidine + UTP -> CMP + H+ + UDP in the cytosol. UTPcytidine 5-phosphotransferase (EC 2.7.1.48), encoded by SEEE0968_RS09850.
- ATP + UDP <-> ADP + UTP in the cytosol. Nucleoside-Diphosphate Kinase (ATP:UDP) (EC 2.7.4.6), encoded by 886715.3.1446_16.peg.
- Reduced thioredoxin + UTP -> dUTP + H2O + Oxidized thioredoxin in the cytosol. ribonucleoside-triphosphate reductase (UTP) (EC 1.17.4.2), encoded by SEEE0968_RS21415.
- AMP + UTP <-> ADP + UDP in the cytosol. Uridine triphosphate:AMP phosphotransferase (EC 2.7.4.10), encoded by 886715.3.1205_17.peg.
- CDP + Reduced thioredoxin -> dCDP + H2O + Oxidized thioredoxin in the cytosol. Ribonucleoside-Diphosphate Reductase (CDP) (EC 1.17.4.1), encoded by SEEE0968_RS09125 or (SEEE0968_RS06855 and SEEE0968_RS06845 and SEEE0968_RS06850) or SEEE0968_RS09130.
- ATP + dGMP <-> ADP + dGDP in the cytosol. Deoxyguanylate Kinase (dGMP:ATP) (EC 2.7.4.12, 2.7.4.13, 2.7.4.8), encoded by SEEE0968_RS02135.
- AMP + dGTP <-> ADP + dGDP in the cytosol. adenylate kinase (dGTP), encoded by 886715.3.1205_17.peg.
- ATP + dGDP <-> ADP + dGTP in the cytosol. Nucleoside-Diphosphate Kinase (ATP:dGDP) (EC 2.7.4.6), encoded by SEEE0968_RS07845.
- ATP + Deoxyuridine -> ADP + dUMP + H+ in the cytosol. Deoxyuridine Kinase (ATP:Deoxyuridine) (EC 2.7.1.145, 2.7.1.21), encoded by SEEE0968_RS13950.
- dUMP + 5,10-Methylenetetrahydrofolate -> 7,8-Dihydrofolate + dTMP in the cytosol. Thymidylate Synthase (EC 2.1.1.45), encoded by 886715.3.4392_20.peg.
- ATP + dTMP -> ADP + dTDP in the cytosol. DTMP Kinase (EC 2.7.4.12, 2.7.4.13, 2.7.4.9), encoded by SEEE0968_RS10995.
- AMP + dTTP <-> ADP + dTDP in the cytosol. adenylate kinase (dTTP), encoded by 886715.3.1205_17.peg.
- ATP + dTDP <-> ADP + dTTP in the cytosol. Nucleoside-Diphosphate Kinase (ATP:dTDP) (EC 2.7.4.6), encoded by SEEE0968_RS07845.
- Deoxyuridine + phosphate <-> 2-Deoxy-D-ribose 1-phosphate + uracil in the cytosol. Deoxyuridine Phosphorylase (EC 2.4.2.1, 2.4.2.2, 2.4.2.3, 2.4.2.4), encoded by SEEE0968_RS20745.
- Guanosine 3-diphosphate 5-triphosphate + H2O -> H+ + phosphate + Guanosine 3,5-bis(diphosphate) in the cytosol. guanosine-5-triphosphate,3-diphosphate diphosphatase (EC 3.6.1.40), encoded by SEEE0968_RS01330.
- H2O + Guanosine 3,5-bis(diphosphate) -> GDP + Diphosphate in the cytosol. guanosine-3,5-bis(diphosphate) 3-diphosphatase (EC 3.1.7.2), encoded by SEEE0968_RS02125 or SEEE0968_RS06075.
- H2O + Inosine -> Hypoxanthine + D-ribose in the cytosol. Inosine hydrolase (EC 3.2.2.8), encoded by SEEE0968_RS20350.
- ATP + GDP <-> ADP + GTP in the cytosol. Nucleoside-Diphosphate Kinase (ATP:GDP) (EC 2.7.4.6), encoded by SEEE0968_RS07845.
- dAMP(2-) + H2O -> 2-deoxyadenosine + phosphate in the cytosol. 5-Nucleotidase (dAMP) (EC 3.1.3.5, 3.1.3.89), encoded by SEEE0968_RS24305 or SEEE0968_RS20445 or SEEE0968_RS00380 or SEEE0968_RS24310.
- 2-deoxyadenosine + H2O + H+ -> Deoxyinosine + Ammonium in the cytosol. Deoxyadenosine Deaminase (EC 3.5.4.4), encoded by SEEE0968_RS12385.
- AMP + H2O -> Adenosine + phosphate in the cytosol. 5-Nucleotidase (AMP) (EC 3.1.3.5), encoded by SEEE0968_RS24310 or SEEE0968_RS00380 or SEEE0968_RS24305 or SEEE0968_RS20445.
- dGMP + H2O -> Deoxyguanosine + phosphate in the cytosol. 5-Nucleotidase (dGMP) (EC 3.1.3.5, 3.1.3.89), encoded by SEEE0968_RS20445 or SEEE0968_RS24305 or SEEE0968_RS24310 or SEEE0968_RS00380.
- ADP + Reduced thioredoxin -> dADP + H2O + Oxidized thioredoxin in the cytosol. Ribonucleoside-Diphosphate Reductase (ADP) (EC 1.17.4.1), encoded by SEEE0968_RS09125 or (SEEE0968_RS06855 and SEEE0968_RS06845 and SEEE0968_RS06850) or SEEE0968_RS09130.
- AMP + dATP <-> ADP + dADP in the cytosol. adenylate kinase (dATP), encoded by 886715.3.1205_17.peg.
- dATP + GMP <-> dADP + GDP in the cytosol. guanylate kinase (GMPdATP) (EC 2.7.4.8), encoded by SEEE0968_RS02135.
- ATP + dADP <-> ADP + dATP in the cytosol. Nucleoside-Diphosphate Kinase (ATP:dADP) (EC 2.7.4.6), encoded by SEEE0968_RS07845.
- ATP + dAMP(2-) <-> ADP + dADP in the cytosol. ATP:AMP Phosphotransferase Ec:2.7.4.11, encoded by SEEE0968_RS18215.
- GDP + Reduced thioredoxin -> dGDP + H2O + Oxidized thioredoxin in the cytosol. Ribonucleoside-Diphosphate Reductase (GDP) (EC 1.17.4.1), encoded by SEEE0968_RS09125 or (SEEE0968_RS06855 and SEEE0968_RS06845 and SEEE0968_RS06850) or SEEE0968_RS09130.
- Reduced thioredoxin + UDP -> dUDP + H2O + Oxidized thioredoxin in the cytosol. Ribonucleoside-Diphosphate Reductase (UDP) (EC 1.17.4.1), encoded by SEEE0968_RS09125 or (SEEE0968_RS06850 and SEEE0968_RS06855 and SEEE0968_RS06845) or SEEE0968_RS09130.
- ATP + Reduced thioredoxin -> dATP + H2O + Oxidized thioredoxin in the cytosol. ribonucleoside-triphosphate reductase (ATP) (EC 1.17.4.2), encoded by SEEE0968_RS21415.
- GTP + Reduced thioredoxin -> dGTP + H2O + Oxidized thioredoxin in the cytosol. ribonucleoside-triphosphate reductase (GTP) (EC 1.17.4.2), encoded by SEEE0968_RS21415.
- ATP + H+ + sulfate -> 5-adenylyl sulfate(2-) + Diphosphate in the cytosol. Sulfate Adenylyltransferase (EC 2.7.7.4), encoded by 886715.3.4313_9.peg or 886715.3.4314_10.peg.
- 5-adenylyl sulfate(2-) + ATP -> ADP + H+ + Phosphoadenosine phosphosulfate in the cytosol. Adenylyl-Sulfate Kinase (EC 2.7.1.25), encoded by 886715.3.4312.peg.
- ATP + Thymidine -> ADP + dTMP + H+ in the cytosol. Thymidine Kinase (ATP:Thymidine) (EC 2.7.1.145, 2.7.1.21), encoded by SEEE0968_RS13950.
- ATP + UMP -> ADP + UDP in the cytosol. uridylate kinase (UMP) (EC 2.7.4.22), no gene assigned.
- L-aspartate + GTP + IMP -> N6-(1,2-Dicarboxyethyl)-AMP + GDP + 2 H+ + phosphate in the cytosol. Adenylosuccinate Synthase (EC 6.3.4.4), encoded by 886715.3.911.peg.
- Cytidine + ITP(3-) -> CMP + H+ + IDP(3-) in the cytosol. ITPcytidine 5-phosphotransferase (EC 2.7.4.14), encoded by SEEE0968_RS16030.
- ATP + IDP(3-) <-> ADP + ITP(3-) in the cytosol. Nucleoside-Diphosphate Kinase (ATP:IDP) (EC 2.7.4.6), encoded by SEEE0968_RS07845.
- ATP + GMP <-> ADP + GDP in the cytosol. Guanylate Kinase (GMP:ATP) (EC 2.7.4.8), encoded by SEEE0968_RS02135.
- GMP + 2 H+ + NADPH -> IMP + NADP+ + Ammonium in the cytosol. GMP Reductase (EC 1.7.1.7), encoded by 886715.3.3351.peg.
- H2O + IMP + NAD+ -> H+ + NADH + Xanthosine 5-phosphate in the cytosol. IMP Dehydrogenase (EC 1.1.1.205), encoded by 886715.3.3926_19.peg.
- ATP + L-glutamine + H2O + Xanthosine 5-phosphate -> AMP + L-glutamate + GMP + 2 H+ + Diphosphate in the cytosol. GMP Synthase (EC 6.3.5.2), encoded by 886715.3.3925_17.peg.
- GMP + H2O -> Guanosine + phosphate in the cytosol. 5-Nucleotidase (GMP) (EC 3.1.3.5), encoded by SEEE0968_RS24305 or SEEE0968_RS20445 or SEEE0968_RS00380 or SEEE0968_RS24310.
- Guanosine + H2O -> Guanine + D-ribose in the cytosol. Guanosine ribohydrolase (EC 3.2.2.1), encoded by SEEE0968_RS20350.
- ATP + Guanosine -> ADP + GMP + H+ in the cytosol. guanosine kinase (EC 2.7.1.73), encoded by SEEE0968_RS18200.
- H2O + Xanthosine 5-phosphate -> phosphate + xanthosine in the cytosol. 5-Nucleotidase (XMP) (EC 3.1.3.5), encoded by SEEE0968_RS24310 or SEEE0968_RS00380 or SEEE0968_RS20445 or SEEE0968_RS24305.
- H2O + xanthosine -> D-ribose + Xanthine in the cytosol. Xanthosine hydrolase (EC 3.2.2.8), encoded by SEEE0968_RS20350.

Genes: SEEE0968_RS21560, 886715.3.1205_17.peg, SEEE0968_RS18215, SEEE0968_RS04825, SEEE0968_RS01205, SEEE0968_RS04910, 886715.3.4312.peg, 886715.3.911.peg, SEEE0968_RS10435, SEEE0968_RS20160, SEEE0968_RS21555, SEEE0968_RS06120, SEEE0968_RS09850, SEEE0968_RS16030, SEEE0968_RS12385, SEEE0968_RS09855, SEEE0968_RS02135, SEEE0968_RS10995, SEEE0968_RS13950, SEEE0968_RS20745, 886715.3.3351.peg, 886715.3.3925_17.peg, SEEE0968_RS20350, SEEE0968_RS18200, SEEE0968_RS01330, 886715.3.3926_19.peg, SEEE0968_RS07845, 886715.3.1446_16.peg, SEEE0968_RS24310, SEEE0968_RS00380, SEEE0968_RS20445, SEEE0968_RS24305, SEEE0968_RS02125, SEEE0968_RS06075, SEEE0968_RS08365, SEEE0968_RS09125, SEEE0968_RS06855, SEEE0968_RS06845, SEEE0968_RS06850, SEEE0968_RS09130, SEEE0968_RS21415, 886715.3.4313_9.peg, 886715.3.4314_10.peg, 886715.3.4392_20.peg